One subsystem of Lactobacillus plantarum strain JSA22 (Tjmoutinho/Lactobacillus), a genome-scale metabolic model of Lactiplantibacillus plantarum: 3 reactions and 2 genes.
The model file names no subsystems; reactions are grouped by the subsystem or pathway that their identifiers have in BiGG, VMH, KEGG or MetaCyc, so a group may be only a fragment of its pathway.

1. GTP 7,8-8,9-dihydrolase, EC 3.5.4.16
   H2O + GTP -> Formate + H+ + 7,8-Dihydroneopterin 3'-triphosphate  (cytosol)
   Genes: 1590_._306_._peg_._3003 or 1590_._306_._peg_._3029

2. 1,4-dihydroxy-2-naphthoate octaprenyltransferase, EC 2.5.1.74
   1-4-Dihydroxy-2-naphthoate + Farnesylfarnesylgeraniol -> CO2 + PPi + 2-Demethylmenaquinol 8  (cytosol)

3. S-adenosylmethione:2-demthylmenaquinole methyltransferase (menaquinone 8), EC 2.1.1.163
   S-Adenosyl-L-methionine + 2-Demethylmenaquinol 8 -> S-Adenosyl-homocysteine + H+ + Menaquinol 8  (cytosol)

Subsystem: superpathway of chorismate metabolism